Pathway: Ribosome biogenesis in eukaryotes - Acidithiobacillus sp. M4-SHS-6
KEGG pathway acms03008
Organism: Acidithiobacillus sp. M4-SHS-6 (Prokaryotes > Bacteria > other Pseudomonadota > Acidithiobacillus)
The steps and any description are KEGG's general ones. This genome's genes are matched to them by orthology.
Only part of this genome's gene assignments is listed here.
Class: Genetic Information Processing > Translation

Genes
  rnc (ACJU26_10180): ribonuclease III [K03685; EC 3.1.26.3]
  orn (ACJU26_04350): oligoribonuclease [K13288; EC 3.1.-.-]
